Nicotinate and nicotinamide metabolism in Achromobacter insuavis
Subsystem of Achromobacter_insuavis_AXX-A_fna_assembly_RAST_fbamodel_SEED_model (opencobra/COBRA.papers), a genome-scale metabolic model of Achromobacter insuavis. It holds 16 reactions and 18 genes.
The model file names no subsystems; reactions are grouped by the subsystem or pathway that their identifiers have in BiGG, VMH, KEGG or MetaCyc, so a group may be only a fragment of its pathway.

1. NADPH:NAD+ oxidoreductase (B-specific) (rxn00083_c0), EC 1.6.1.1, 1.6.1.2, 1.6.1.3
   NAD + NADPH → NADH + NADP  (cytosol_0)
   Genes: (Achromobacter_insuavis_AXX-A.fna_assembly.RAST.CDS.3851 or Achromobacter_insuavis_AXX-A.fna_assembly.RAST.CDS.3852) or Achromobacter_insuavis_AXX-A.fna_assembly.RAST.CDS.3850

2. ATP:NAD+ 2'-phosphotransferase (rxn00077_c0), EC 2.7.1.23
   ATP + NAD ⇌ NADP + ADP + H+  (cytosol_0)
   Genes: Achromobacter_insuavis_AXX-A.fna_assembly.RAST.CDS.3244

3. L-aspartate:NAD+ oxidoreductase (deaminating) (rxn05119_c0), EC 1.4.1.21
   NAD + L-Aspartate → NADH + 2 H+ + Iminoaspartate  (cytosol_0)
   Genes: Achromobacter_insuavis_AXX-A.fna_assembly.RAST.CDS.6207

4. NAD+ phosphohydrolase (rxn00076_c0), EC 3.6.1.22, 3.6.1.9
   H2O + NAD → AMP + 2 H+ + Nicotinamide ribonucleotide  (cytosol_0)
   Genes: Achromobacter_insuavis_AXX-A.fna_assembly.RAST.CDS.4832

5. Nicotinamide ribonucleotide phosphohydrolase (rxn01670_c0), EC 3.1.3.5
   H2O + Nicotinamide ribonucleotide → Phosphate + N-Ribosylnicotinamide  (cytosol_0)
   Genes: (Achromobacter_insuavis_AXX-A.fna_assembly.RAST.CDS.4335 or Achromobacter_insuavis_AXX-A.fna_assembly.RAST.CDS.2422) or Achromobacter_insuavis_AXX-A.fna_assembly.RAST.CDS.4787 or (Achromobacter_insuavis_AXX-A.fna_assembly.RAST.CDS.630 or Achromobacter_insuavis_AXX-A.fna_assembly.RAST.CDS.3339)

6. N-Ribosylnicotinamide:orthophosphate ribosyltransferase (rxn01646_c0), EC 2.4.2.1
   Phosphate + N-Ribosylnicotinamide ⇌ H+ + Nicotinamide + Ribose 1-phosphate  (cytosol_0)
   Genes: Achromobacter_insuavis_AXX-A.fna_assembly.RAST.CDS.4603

7. nicotinamide D ribonucleotide diphosphate phospho alpha D ribosyltransferase (rxn00941_c0), EC 2.4.2.12
   PPi + Nicotinamide ribonucleotide ⇌ PRPP + Nicotinamide  (cytosol_0)
   Genes: Achromobacter_insuavis_AXX-A.fna_assembly.RAST.CDS.4674

8. Nicotinate nucleotide pyrophosphate phosphoribosyltransferase carboxylating (rxn02402_c0), EC 2.4.2.19
   H+ + PRPP + Quinolinate → CO2 + PPi + Nicotinate ribonucleotide  (cytosol_0)
   Genes: Achromobacter_insuavis_AXX-A.fna_assembly.RAST.CDS.2878

9. Nicotinate D-ribonucleotide phosphohydrolase (rxn02400_c0), EC 3.1.3.5
   H2O + Nicotinate ribonucleotide → Phosphate + Nicotinate D-ribonucleoside  (cytosol_0)
   Genes: (Achromobacter_insuavis_AXX-A.fna_assembly.RAST.CDS.4335 or Achromobacter_insuavis_AXX-A.fna_assembly.RAST.CDS.2422) or Achromobacter_insuavis_AXX-A.fna_assembly.RAST.CDS.4787 or (Achromobacter_insuavis_AXX-A.fna_assembly.RAST.CDS.3339 or Achromobacter_insuavis_AXX-A.fna_assembly.RAST.CDS.630)

10. Nicotinate D-ribonucleoside:orthophosphate ribosyltransferase (rxn01647_c0), EC 2.4.2.1
   Phosphate + Nicotinate D-ribonucleoside ⇌ H+ + Niacin + Ribose 1-phosphate  (cytosol_0)
   Genes: Achromobacter_insuavis_AXX-A.fna_assembly.RAST.CDS.4603

11. Nicotinate D ribonucleotide diphosphate phosphoribosyltransferase (rxn01265_c0), EC 2.4.2.11
   PPi + Nicotinate ribonucleotide ⇌ PRPP + Niacin  (cytosol_0)
   Genes: Achromobacter_insuavis_AXX-A.fna_assembly.RAST.CDS.3495

12. ATP:nicotinamide-nucleotide adenylyltransferase (rxn02155_c0), EC 2.7.7.1, 2.7.7.18
   ATP + Nicotinate ribonucleotide ⇌ PPi + Deamido-NAD  (cytosol_0)
   Genes: Achromobacter_insuavis_AXX-A.fna_assembly.RAST.CDS.3985

13. Deamido-NAD+:L-glutamine amido-ligase (AMP-forming) (rxn00190_c0), EC 6.3.5.1
   H2O + ATP + L-Glutamine + Deamido-NAD → NAD + PPi + AMP + L-Glutamate + 2 H+  (cytosol_0)
   Genes: Achromobacter_insuavis_AXX-A.fna_assembly.RAST.CDS.4427

14. deamido NAD plus ammonia ligase AMP forming (rxn00138_c0), EC 6.3.1.5, 6.3.5.1
   ATP + NH3 + Deamido-NAD → NAD + PPi + AMP + 2 H+  (cytosol_0)
   Genes: Achromobacter_insuavis_AXX-A.fna_assembly.RAST.CDS.4427

15. Nicotinamide amidohydrolase (rxn00938_c0), EC 3.5.1.19, 3.5.1.4
   H2O + Nicotinamide → NH3 + Niacin  (cytosol_0)
   Genes: Achromobacter_insuavis_AXX-A.fna_assembly.RAST.CDS.1953

16. L-aspartate:NADP+ oxidoreductase (deaminating) (rxn05117_c0), EC 1.4.1.21
   NADP + L-Aspartate → NADPH + 2 H+ + Iminoaspartate  (cytosol_0)
   Genes: Achromobacter_insuavis_AXX-A.fna_assembly.RAST.CDS.6207

Genes: Achromobacter_insuavis_AXX-A.fna_assembly.RAST.CDS.3851, Achromobacter_insuavis_AXX-A.fna_assembly.RAST.CDS.3852, Achromobacter_insuavis_AXX-A.fna_assembly.RAST.CDS.3850, Achromobacter_insuavis_AXX-A.fna_assembly.RAST.CDS.3244, Achromobacter_insuavis_AXX-A.fna_assembly.RAST.CDS.4335, Achromobacter_insuavis_AXX-A.fna_assembly.RAST.CDS.2422, Achromobacter_insuavis_AXX-A.fna_assembly.RAST.CDS.4787, Achromobacter_insuavis_AXX-A.fna_assembly.RAST.CDS.3339, Achromobacter_insuavis_AXX-A.fna_assembly.RAST.CDS.630, Achromobacter_insuavis_AXX-A.fna_assembly.RAST.CDS.4427, Achromobacter_insuavis_AXX-A.fna_assembly.RAST.CDS.6207, Achromobacter_insuavis_AXX-A.fna_assembly.RAST.CDS.2878, Achromobacter_insuavis_AXX-A.fna_assembly.RAST.CDS.4674, Achromobacter_insuavis_AXX-A.fna_assembly.RAST.CDS.1953, Achromobacter_insuavis_AXX-A.fna_assembly.RAST.CDS.3985, Achromobacter_insuavis_AXX-A.fna_assembly.RAST.CDS.4603, Achromobacter_insuavis_AXX-A.fna_assembly.RAST.CDS.4832, Achromobacter_insuavis_AXX-A.fna_assembly.RAST.CDS.3495